Cysteine and methionine metabolism in Homo sapiens
Subsystem of blankName (saracardoso/Metabolic_Models), a genome-scale metabolic model of Homo sapiens. It holds 40 reactions and 39 genes.

reaction | equation | compartment | EC | gene rule | PMID
MAR03877 | H2O + SAH -> adenosine + homocysteine | cytosol | 3.3.1.1 | AHCY or AHCYL2 or AHCYL1 | 8093102 Closed in the default model.
MAR03879 | homocysteine + serine -> H2O + L-cystathionine | cytosol | 4.2.1.22 | CBS | 681363
MAR03881 | H2O + L-cystathionine -> 2-oxobutyrate + cysteine + H+ + NH3 | cytosol | 4.4.1.1 | CTH | 10212249, 629532 Closed in the default model.
MAR03912 | AKG + cysteine <-> glutamate + mercaptopyruvate | cytosol | 2.6.1.1, 2.6.1.3 | GOT1 or GOT2 | 7426616, 7719646
MAR05391 | 4-methylthio-2-oxobutanoic acid + glutamate -> AKG + methionine | cytosol | 2.6.1.5 | TAT | - Closed in the default model.
MAR03875 | ATP + H2O + methionine -> Pi + PPi + SAM | cytosol | 2.5.1.6 | MAT2B or MAT1A or MAT2A | 7213623
MAR05390 | H2O + methionine + O2 -> 4-methylthio-2-oxobutanoic acid + H+ + H2O2 + NH3 | cytosol | 1.4.3.2 | IL4I1 | - Closed in the default model.
Methionine Transaminase | methionine + pyruvate -> alanine + 4-Methyl-Thio-Oxo-Butyrate | cytosol | 3.1.1.3 | - | 1770796, 3689352, 7848263, 619045 Closed in the default model.
Methionine Decarboxylase | H+ + 4-Methyl-Thio-Oxo-Butyrate -> CO2 + 3-Methyl-Thio-Propionate | cytosol | 3.1.1.3 | - | 100496, 619045 Closed in the default model.
MAR08066 | 3-sulfopyruvate + glutamate -> AKG + L-cysteate | cytosol | 2.6.1.1, 2.6.1.3 | GOT1 or GOT2 | - Closed in the default model.
MAR03928 | H+ + mercaptopyruvate + sulfite -> H2S2O3 + pyruvate | cytosol | 2.8.1.2 | MPST or TST | 1953758, 851908 Closed in the default model.
L-Cysteine L-Homocysteine-Lyase (Deaminating) | cysteine + H2O <-> H+ + H2S + NH4+ + pyruvate | cytosol | 4.4.1.1 | CTH | 10212249, 629532
MAR04323 | H+ + H2S + serine -> cysteine + H2O | cytosol | 4.2.1.22 | CBS | 681363 Closed in the default model.
MAR03995 | cystine + H+ + NADPH <-> 2 cysteine + NADP+ | cytosol | 1.8.1.9 | ATG9B or TXNRD2 or TXNRD3 or TXNRD1 | 18042542
MAR04302 | cysteine + H2O -> 2 H+ + H2S + NH3 + pyruvate | cytosol | 4.4.1.1, 4.4.1.8 | CTH | 10212249, 629532 Closed in the default model.
MAR08685 | 3-mercaptolactate + cysteine + NAD+ -> 3-mercaptolactate-cysteine-disulfide + H+ + NADH | cytosol | - | - | - Closed in the default model.
Formation of Sulfocysteine | cysteine + H+ + sulfite -> S-Sulfo-L-Cysteine | cytosol | - | - | 2621485 Closed in the default model.
MAR06515 | mercaptopyruvate + sulfite -> pyruvate + thiosulfate | cytosol | 2.8.1.2 | MPST or TST | -
MAR06518 | hydrogen-cyanide + mercaptopyruvate -> H+ + pyruvate + thiocyanate | cytosol | 2.8.1.2 | MPST or TST | -
MAR03917 | 5-methyl-THF + homocysteine -> H+ + methionine + THF | cytosol | 2.1.1.13 | MTR | 7961628, 9013615
MAR03920 | H2O + homocysteine-thiolactone <-> H+ + homocysteine | cytosol | 3.1.1.2 | PON1 or PON3 or PON2 | 12234471, 11226414
Formation of Homocystine | 2 GSH + L-Homocystine <-> GSSG + 2 homocysteine | cytosol | - | - | 6808450, 24302617
MAR03919 | H2O + N-acetylmethionine -> acetate + methionine | cytosol | 3.5.1.14 | ABHD14A-ACY1 or ACY1 | 9518469 Closed in the default model.
MAR03996 | cystine + H+ + NADH -> 2 cysteine + NAD+ | cytosol | 1.8.1.6 | - | - Closed in the default model.
MAR05381 | PAPS + thioredoxin -> 2 H+ + oxidized thioredoxin + PAP + sulfite | cytosol | - | SULT1A3 | - Closed in the default model.
MAR05385 | methylthioribose-1p -> S-methyl-5-thio-D-ribulose-1-phosphate | cytosol | 5.3.1.23 | MRI1 | -
MAR05386 | S-methyl-5-thio-D-ribulose-1-phosphate -> 2,3-diketo-5-methylthiopentyl-1-phosphate + H2O | cytosol | 4.2.1.109 | APIP | -
Acireductone Synthase | 2,3-diketo-5-methylthiopentyl-1-phosphate + H2O -> 1,2-dihydroxy-5-(methylthio)pent-1-en-3-one + Pi | cytosol | 3.1.3.77 | ENOPH1 | 21749716
Acireductone Dixoygenase 1 | 1,2-dihydroxy-5-(methylthio)pent-1-en-3-one + O2 -> 4-methylthio-2-oxobutanoic acid + formate + 2 H+ | cytosol | 1.13.11.54 | ADI1 | 21749716
MAR05418 | CoA + H+ + N-acetylmethionine -> acetyl-CoA + methionine | mitochondria | 2.3.1.1 | NAGS | 12594532, 12459178 Closed in the default model.
MAR05419 | CoA + H+ + N-acetyl-L-cysteine <-> acetyl-CoA + cysteine | mitochondria | 2.3.1.1 | NAGS | 8898873, 7126172
MAR06519 | 3-mercaptolactate + NAD+ -> H+ + mercaptopyruvate + NADH | cytosol | 1.1.1.27 | LDHB or UEVLD or LDHC or LDHAL6A or LDHAL6B | - Closed in the default model.
MAR06520 | hydrogen-cyanide + thiosulfate -> H+ + sulfite + thiocyanate | mitochondria | 2.8.1.1 | MPST or TST | 1953758, 9070219 Closed in the default model.
MAR04189 | H2O + O2 + sulfite -> H2O2 + sulfate | mitochondria | 1.8.3.1 | SUOX | 12763039, 16475804, 17459792 Closed in the default model.
MAR08062 | dehydroalanine + NADPH + PAPS -> L-cysteate + NADP+ + PAP | cytosol | - | SULT1A3 | - Closed in the default model.
MAR08068 | (S)-3-sulfolactate + NAD+ -> 3-sulfopyruvate + H+ + NADH | cytosol | 1.1.1.37 | MDH1 or MDH1B | - Closed in the default model.
MAR08069 | (S)-3-sulfolactate + NAD+ <-> 3-sulfopyruvate + H+ + NADH | mitochondria | 1.1.1.37 | MDH2 | -
MAR08067 | 3-sulfopyruvate + glutamate <-> AKG + L-cysteate | mitochondria | 2.6.1.1, 2.6.1.3 | GOT2 | -
MAR08682 | cystine + 2 GSH -> 2 cysteine + GSSG | cytosol | - | - | - Closed in the default model.
Hypotaurine Oxidase, Extracellular | O2 + 2 hypotaurine -> 2 taurine | extracellular | - | - | - Closed in the default model.